Pathway: Degradation of aromatic compounds - Cupriavidus sp. Agwp_2
KEGG pathway cupa01220
Organism: Cupriavidus sp. Agwp_2 (Prokaryotes > Bacteria > Betaproteobacteria > Cupriavidus)
Derived from the reference map by orthology, which does not show that the pathway is active here.
Class: Pathway map

Catechol meta-cleavage, catechol => acetyl-CoA / 4-methylcatechol => propanoyl-CoA (module M00569, complete in this genome):
(1) Catechol => 2-Hydroxymuconate semialdehyde. Catechol + Oxygen <=> 2-Hydroxymuconate semialdehyde (R00816, EC 1.13.11.2). Catalysed by catechol 2,3-dioxygenase: LPA45_24445.
(2) 2-Hydroxymuconate semialdehyde => 2-Hydroxymuconate. 2-Hydroxymuconate semialdehyde + NAD+ + H2O <=> 2-Hydroxymuconate + NADH + H+ (R02762, EC 1.2.1.85). Catalysed by aminomuconate-semialdehyde/2-hydroxymuconate-6-semialdehyde dehydrogenase: LPA45_24440.
(3) 2-Hydroxymuconate <=> gamma-Oxalocrotonate (R03966, EC 5.3.2.6). Catalysed by 4-oxalocrotonate tautomerase: LPA45_12700, LPA45_14785, LPA45_24425.
(4) gamma-Oxalocrotonate => 2-Hydroxy-2,4-pentadienoate. gamma-Oxalocrotonate <=> 2-Hydroxy-2,4-pentadienoate + CO2 (R02602, EC 4.1.1.77). Catalysed by 2-oxo-3-hexenedioate decarboxylase: dmpH (LPA45_24430).
(5) 2-Hydroxy-2,4-pentadienoate => 4-Hydroxy-2-oxopentanoate. 2-Hydroxy-2,4-pentadienoate + H2O <=> 4-Hydroxy-2-oxopentanoate (R02601, EC 4.2.1.80). Catalysed by 2-oxopent-4-enoate/cis-2-oxohex-4-enoate hydratase: dmpE (LPA45_24185), dmpE (LPA45_24435).
(6) 4-Hydroxy-2-oxopentanoate => Pyruvate + Acetaldehyde. Acetaldehyde + Pyruvate <=> 4-Hydroxy-2-oxopentanoate (R00750, EC 4.1.3.39). Catalysed by 4-hydroxy 2-oxovalerate aldolase: dmpG (LPA45_24415), dmpG (LPA45_24650).
(7) Acetaldehyde => Acetyl-CoA. Acetaldehyde + CoA + NAD+ <=> Acetyl-CoA + NADH + H+ (R00228, EC 1.2.1.10). Catalysed by acetaldehyde dehydrogenase: LPA45_24420, LPA45_24645.
(8) New starting compound: 4-Methylcatechol => 2-Hydroxy-5-methyl-cis,cis-muconic semialdehyde. 4-Methylcatechol + Oxygen <=> 2-Hydroxy-5-methyl-cis,cis-muconic semialdehyde (R05295, EC 1.13.11.2). Catalysed by catechol 2,3-dioxygenase: LPA45_24445.
(9) 2-Hydroxy-5-methyl-cis,cis-muconic semialdehyde => 2-Hydroxy-5-methyl-cis,cis-muconate. 2-Hydroxy-5-methyl-cis,cis-muconic semialdehyde + NAD+ + H2O <=> 2-Hydroxy-5-methyl-cis,cis-muconate + NADH + H+ (R05353, EC 1.2.1.85). Catalysed by aminomuconate-semialdehyde/2-hydroxymuconate-6-semialdehyde dehydrogenase: LPA45_24440.
(10) 2-Hydroxy-5-methyl-cis,cis-muconate <=> 2-Oxo-5-methyl-cis-muconate (R05389, EC 5.3.2.6). Catalysed by 4-oxalocrotonate tautomerase: LPA45_12700, LPA45_14785, LPA45_24425.
(11) 2-Oxo-5-methyl-cis-muconate => 2-Hydroxy-cis-hex-2,4-dienoate. 2-Oxo-5-methyl-cis-muconate <=> 2-Hydroxy-cis-hex-2,4-dienoate + CO2 (R05374, EC 4.1.1.77). Catalysed by 2-oxo-3-hexenedioate decarboxylase: dmpH.
(12) 2-Hydroxy-cis-hex-2,4-dienoate => 4-Hydroxy-2-oxohexanoic acid. 2-Hydroxy-cis-hex-2,4-dienoate + H2O <=> 4-Hydroxy-2-oxohexanoic acid (R05864, EC 4.2.1.132). Catalysed by 2-oxopent-4-enoate/cis-2-oxohex-4-enoate hydratase: dmpE.
(13) 4-Hydroxy-2-oxohexanoic acid => Pyruvate + Propanal. Reaction R05298. No gene is listed for this step.
(14) Propanal => Propanoyl-CoA. Reaction R09097. No gene is listed for this step.

Trans-cinnamate degradation, trans-cinnamate => acetyl-CoA (module M00545, partly present):
(1) trans-Cinnamate => cis-3-(3-Carboxyethenyl)-3,5-cyclohexadiene-1,2-diol. trans-Cinnamate + Oxygen + NADH + H+ <=> cis-3-(3-Carboxyethenyl)-3,5-cyclohexadiene-1,2-diol + NAD+ (R06783, EC 1.14.12.19). Catalysed by 3-phenylpropionate/trans-cinnamate dioxygenase ferredoxin reductase component: LPA45_27330.
(2) cis-3-(3-Carboxyethenyl)-3,5-cyclohexadiene-1,2-diol => trans-2,3-Dihydroxycinnamate. Reaction R06785. No gene is listed for this step.
(3) From the substrate of step 1: trans-Cinnamate => trans-3-Hydroxycinnamate. Reaction R06781. No gene is listed for this step.
(4) trans-3-Hydroxycinnamate => trans-2,3-Dihydroxycinnamate. trans-3-Hydroxycinnamate + Oxygen + NADH + H+ <=> trans-2,3-Dihydroxycinnamate + H2O + NAD+ (R06787, EC 1.14.13.127). Catalysed by 3-(3-hydroxy-phenyl)propionate hydroxylase: LPA45_18255, LPA45_24625, LPA45_26305.
(5) trans-2,3-Dihydroxycinnamate => 2-Hydroxy-6-ketononatrienedioate. trans-2,3-Dihydroxycinnamate + Oxygen <=> 2-Hydroxy-6-ketononatrienedioate (R06788, EC 1.13.11.16). Catalysed by 2,3-dihydroxyphenylpropionate 1,2-dioxygenase: LPA45_24630.
(6) 2-Hydroxy-6-ketononatrienedioate => 2-Hydroxy-2,4-pentadienoate. Reaction R06789. No gene is listed for this step.
(7) 2-Hydroxy-2,4-pentadienoate => 4-Hydroxy-2-oxopentanoate. Reaction R02601 (dmpE), as in step 5 of module M00569.
(8) 4-Hydroxy-2-oxopentanoate => Acetaldehyde. Reaction R00750 (dmpG), as in step 6 of module M00569.
(9) Acetaldehyde => Acetyl-CoA. Reaction R00228 (LPA45_24420, LPA45_24645), as in step 7 of module M00569.

Catechol ortho-cleavage, catechol => 3-oxoadipate (module M00568, partly present):
(1) Catechol => cis,cis-Muconate. Reaction R00817. No gene is listed for this step.
(2) cis,cis-Muconate <=> (S)-5-Oxo-2,5-dihydrofuran-2-acetate (R06989, EC 5.5.1.1). Catalysed by muconate cycloisomerase: LPA45_09650.
(3) (S)-5-Oxo-2,5-dihydrofuran-2-acetate <=> 2-Oxo-2,3-dihydrofuran-5-acetate (R06990, EC 5.3.3.4). Catalysed by muconolactone D-isomerase: catC (LPA45_09655).
(4) 2-Oxo-2,3-dihydrofuran-5-acetate => 3-Oxoadipate. 2-Oxo-2,3-dihydrofuran-5-acetate + H2O <=> 3-Oxoadipate (R02991, EC 3.1.1.24). Catalysed by 3-oxoadipate enol-lactonase: LPA45_00530, pcaD (LPA45_09660); 3-oxoadipate enol-lactonase / 4-carboxymuconolactone decarboxylase: pcaD (LPA45_27915).

Further reactions:
5-Carboxymethyl-2-hydroxymuconate <=> 5-Carboxy-2-oxohept-3-enedioate (R04379, EC 5.3.3.10). Catalysed by 5-carboxymethyl-2-hydroxymuconate isomerase: LPA45_20670.
Benzene => Phenol. Benzene + Oxygen + NADH + H+ <=> Phenol + NAD+ + H2O (R10042, EC 1.14.13.244). Catalysed by phenol/toluene 2-monooxygenase (NADH) P3/A3: LPA45_24465; phenol/toluene 2-monooxygenase (NADH) P2/A2: LPA45_24470; phenol/toluene 2-monooxygenase (NADH) P4/A4: LPA45_24460; phenol/toluene 2-monooxygenase (NADH) P0/A0: LPA45_24480.
Phenol => Catechol. Phenol + Oxygen + NADH + H+ <=> Catechol + NAD+ + H2O (R10043, EC 1.14.13.244). Catalysed by phenol/toluene 2-monooxygenase (NADH) P3/A3: LPA45_24465; phenol/toluene 2-monooxygenase (NADH) P2/A2: LPA45_24470; phenol/toluene 2-monooxygenase (NADH) P4/A4: LPA45_24460; phenol/toluene 2-monooxygenase (NADH) P0/A0: LPA45_24480.
2-Hydroxycyclohexane-1-carbonyl-CoA => 2-Oxocyclohexane-1-carbonyl-CoA. 2-Hydroxycyclohexane-1-carbonyl-CoA + NAD+ <=> 2-Oxocyclohexane-1-carbonyl-CoA + NADH + H+ (R05582, EC 1.1.1.-). Catalysed by 2-hydroxycyclohexanecarboxyl-CoA dehydrogenase: badH (LPA45_30060).
3-Methyl-cis,cis-hexadienedioate <=> 3-Methylmuconolactone (R09229, EC 5.5.1.1). Catalysed by muconate cycloisomerase: LPA45_09650.
3,4-Dihydroxybenzoate => 3-Carboxy-cis,cis-muconate. 3,4-Dihydroxybenzoate + Oxygen <=> 3-Carboxy-cis,cis-muconate (R01631, EC 1.13.11.3). Catalysed by protocatechuate 3,4-dioxygenase, alpha subunit: pcaG (LPA45_27905); protocatechuate 3,4-dioxygenase, beta subunit: pcaH (LPA45_27900).
3-Carboxy-cis,cis-muconate => 2-Carboxy-2,5-dihydro-5-oxofuran-2-acetate. 2-Carboxy-2,5-dihydro-5-oxofuran-2-acetate <=> 3-Carboxy-cis,cis-muconate (R03307, EC 5.5.1.2). Catalysed by 3-carboxy-cis,cis-muconate cycloisomerase: LPA45_27910.
2-Carboxy-2,5-dihydro-5-oxofuran-2-acetate => 2-Oxo-2,3-dihydrofuran-5-acetate. 2-Carboxy-2,5-dihydro-5-oxofuran-2-acetate <=> 2-Oxo-2,3-dihydrofuran-5-acetate + CO2 (R03470, EC 4.1.1.44). Catalysed by 4-carboxymuconolactone decarboxylase: LPA45_02535; 3-oxoadipate enol-lactonase / 4-carboxymuconolactone decarboxylase: pcaD.
4-Hydroxybenzoate => 3,4-Dihydroxybenzoate. 4-Hydroxybenzoate + Oxygen + NADPH + H+ <=> 3,4-Dihydroxybenzoate + NADP+ + H2O (R01298, EC 1.14.13.2). Catalysed by p-hydroxybenzoate 3-monooxygenase: pobA (LPA45_27925).
2,3-Dihydroxytoluene => 2-Hydroxy-6-keto-2,4-heptadienoate. 2,3-Dihydroxytoluene + Oxygen <=> 2-Hydroxy-6-keto-2,4-heptadienoate (R04089, EC 1.13.11.2). Catalysed by catechol 2,3-dioxygenase: LPA45_24445.
Toluene => o-Cresol. Toluene + Oxygen + NADH + H+ <=> o-Cresol + NAD+ + H2O (R03560, EC 1.14.13.243). Catalysed by phenol/toluene 2-monooxygenase (NADH) P3/A3: LPA45_24465; phenol/toluene 2-monooxygenase (NADH) P2/A2: LPA45_24470; phenol/toluene 2-monooxygenase (NADH) P4/A4: LPA45_24460; phenol/toluene 2-monooxygenase (NADH) P0/A0: LPA45_24480.
o-Cresol => 2,3-Dihydroxytoluene. o-Cresol + Oxygen + NADH + H+ <=> 2,3-Dihydroxytoluene + NAD+ + H2O (R03608, EC 1.14.13.243). Catalysed by phenol/toluene 2-monooxygenase (NADH) P3/A3: LPA45_24465; phenol/toluene 2-monooxygenase (NADH) P2/A2: LPA45_24470; phenol/toluene 2-monooxygenase (NADH) P4/A4: LPA45_24460; phenol/toluene 2-monooxygenase (NADH) P0/A0: LPA45_24480.
Phenol => 4-Hydroxybenzoate. 4-Hydroxybenzoate <=> Phenol + CO2 (R01238, EC 4.1.1.61). Catalysed by flavin prenyltransferase: LPA45_15775.
4-Hydroxyphenylacetate => 3,4-Dihydroxyphenylacetate. 4-Hydroxyphenylacetate + Oxygen + NADH + H+ <=> 3,4-Dihydroxyphenylacetate + NAD+ + H2O (R02698, EC 1.14.14.9). Catalysed by 4-hydroxyphenylacetate 3-monooxygenase: LPA45_23580.
3,4-Dihydroxy-9,10-secoandrosta-1,3,5(10)-triene-9,17-dione => 3-Hydroxy-5,9,17-trioxo-4,5:9,10-disecoandrosta-1(10),2-dien-4-oate. 3,4-Dihydroxy-9,10-secoandrosta-1,3,5(10)-triene-9,17-dione + Oxygen <=> 3-Hydroxy-5,9,17-trioxo-4,5:9,10-disecoandrosta-1(10),2-dien-4-oate (R04597, EC 1.13.11.25). Catalysed by 3,4-dihydroxy-9,10-secoandrosta-1,3,5(10)-triene-9,17-dione 4,5-dioxygenase: LPA45_24000.
3-Hydroxy-5,9,17-trioxo-4,5:9,10-disecoandrosta-1(10),2-dien-4-oate => 3-[(3aS,4S,7aS)-7a-Methyl-1,5-dioxo-octahydro-1H-inden-4-yl]propanoate. 3-Hydroxy-5,9,17-trioxo-4,5:9,10-disecoandrosta-1(10),2-dien-4-oate + H2O <=> 3-[(3aS,4S,7aS)-7a-Methyl-1,5-dioxo-octahydro-1H-inden-4-yl]propanoate + (2Z,4Z)-2-Hydroxyhexa-2,4-dienoate (R09883, EC 3.7.1.17). Catalysed by 4,5:9,10-diseco-3-hydroxy-5,9,17-trioxoandrosta-1(10),2-diene-4-oate hydrolase: LPA45_24170.
3-Vinylcatechol => 2-Hydroxy-6-oxoocta-2,4,7-trienoate. 3-Vinylcatechol + Oxygen <=> 2-Hydroxy-6-oxoocta-2,4,7-trienoate (R05404, EC 1.13.11.2). Catalysed by catechol 2,3-dioxygenase: LPA45_24445.
3-(3-Hydroxyphenyl)propanoic acid => 3-(2,3-Dihydroxyphenyl)propanoate. 3-(3-Hydroxyphenyl)propanoic acid + Oxygen + NADH + H+ <=> 3-(2,3-Dihydroxyphenyl)propanoate + H2O + NAD+ (R06786, EC 1.14.13.127). Catalysed by 3-(3-hydroxy-phenyl)propionate hydroxylase: LPA45_18255, LPA45_24625, LPA45_26305.
3-(2,3-Dihydroxyphenyl)propanoate => 2-Hydroxy-6-oxonona-2,4-diene-1,9-dioate. 3-(2,3-Dihydroxyphenyl)propanoate + Oxygen <=> 2-Hydroxy-6-oxonona-2,4-diene-1,9-dioate (R04376, EC 1.13.11.16). Catalysed by 2,3-dihydroxyphenylpropionate 1,2-dioxygenase: LPA45_24630.
Phenylpropanoate => cis-3-(Carboxy-ethyl)-3,5-cyclo-hexadiene-1,2-diol. Phenylpropanoate + Oxygen + NADH + H+ <=> cis-3-(Carboxy-ethyl)-3,5-cyclo-hexadiene-1,2-diol + NAD+ (R06782, EC 1.14.12.19). Catalysed by 3-phenylpropionate/trans-cinnamate dioxygenase ferredoxin reductase component: LPA45_27330.
1-Hydroxymethylnaphthalene => 1-Naphthaldehyde. 1-Hydroxymethylnaphthalene + NAD+ <=> 1-Naphthaldehyde + NADH + H+ (R06917, EC 1.1.1.1). Catalysed by S-(hydroxymethyl)glutathione dehydrogenase / alcohol dehydrogenase: LPA45_20870, LPA45_26635; alcohol dehydrogenase, propanol-preferring: adhP (LPA45_29000), LPA45_32435; alcohol dehydrogenase: LPA45_30685.
(2-Naphthyl)methanol => 2-Naphthaldehyde. (2-Naphthyl)methanol + NAD+ <=> 2-Naphthaldehyde + NADH + H+ (R06927, EC 1.1.1.1). Catalysed by S-(hydroxymethyl)glutathione dehydrogenase / alcohol dehydrogenase: LPA45_20870, LPA45_26635; alcohol dehydrogenase, propanol-preferring: adhP, LPA45_32435; alcohol dehydrogenase: LPA45_30685.

Modules complete in this genome:
Catechol meta-cleavage, catechol => acetyl-CoA / 4-methylcatechol => propanoyl-CoA (M00569)
